phaeogem Ectocarpus sp6 SP: protein O-mannosylation III (mammals, core M3)
Organism: Ectocarpus
3 reactions and 9 genes.

- UDP-N-acetyl-α-D-galactosamine + a 3-O-[N-acetyl-β-D-glucosaminyl-(1→4)-α-D-mannosyl)]-(Ser/Thr)-[protein] -> a 3-O-[N-acetyl-β-D-galactosaminyl-(1→3)-N-acetyl-β-D-glucosaminyl-(1→4)-α-D-mannosyl]-(Ser/Thr)-[protein] + UDP + H+ in the cytosol. RXN-19398, encoded by (Ecto_sp6_S_contig4_11504_1) or (Ecto_sp6_S_contig104_954_1).
- a dolichyl β-D-mannosyl phosphate + a [protein]-(L-serine/L-threonine) -> a dolichyl phosphate + a 3-O-(α-D-mannosyl)-(Ser/Thr)-[protein] + H+ in the cytosol. dolichol phosphomannose-protein mannosyltransferase, encoded by (Ecto_sp6_S_contig39_11062_1) or (Ecto_sp6_S_contig259_7857_1 and Ecto_sp6_S_contig149_3938_1) or (Ecto_sp6_S_contig129_2622_1) or (Ecto_sp6_S_contig34_10112_1).
- GDP-α-D-mannose + a dolichyl phosphate -> a dolichyl β-D-mannosyl phosphate + GDP in the cytosol. GDP-Man:DolP mannosyltransferase, encoded by (Ecto_sp6_S_contig39_11062_1) or (Ecto_sp6_S_contig9_18052_1) or (Ecto_sp6_S_contig34_10112_1) or (Ecto_sp6_S_contig64_15283_1).